Glycine, serine, alanine, and threonine metabolism in Pseudomonas fluorescens PfO-1
Subsystem of AGORA 1.03 Pseudomonas fluorescens PfO-1, a genome-scale metabolic model of Pseudomonas fluorescens PfO-1. It holds 24 reactions and 52 genes.

1. aspartate kinase, irreversible
   L-aspartate(1-) + ATP -> 4-Phospho-L-aspartate + ADP  (cytosol)
   Genes: 205922.3.peg.4809

2. aspartate-semialdehyde dehydrogenase, EC 1.2.1.11
   L-Aspartate 4-semialdehyde + Nicotinamide adenine dinucleotide phosphate + hydrogenphosphate <-> 4-Phospho-L-aspartate + proton + Nicotinamide adenine dinucleotide phosphate - reduced  (cytosol)
   Genes: 205922.3.peg.2194 or 205922.3.peg.580

3. Choline sulfate sulfohydrolase, EC 3.1.6.6
   Choline sulfate + Water -> Choline + proton + sulfate  (cytosol)
   Genes: g.353.peg.730

4. choline dehydrogenase, EC 1.1.1, 1.1.1.1
   Choline + Nicotinamide adenine dinucleotide -> betaine aldehyde + proton + Nicotinamide adenine dinucleotide - reduced  (cytosol)
   Genes: (g.353.peg.2418 or g.353.peg.4844 or g.353.peg.551) or (g.353.peg.3499 or g.353.peg.176 or g.353.peg.1878 or g.353.peg.5488)

5. betaine-aldehyde dehydrogenase, EC 1.2.1.8
   betaine aldehyde + Water + Nicotinamide adenine dinucleotide -> glycine betaine + 2 proton + Nicotinamide adenine dinucleotide - reduced  (cytosol)
   Genes: g.353.peg.4224

6. betaine-aldehyde dehydrogenase, EC 1.2.1.8
   betaine aldehyde + Water + Nicotinamide adenine dinucleotide phosphate -> glycine betaine + 2 proton + Nicotinamide adenine dinucleotide phosphate - reduced  (cytosol)
   Genes: g.353.peg.4224

7. glycerate dehydrogenase
   proton + 3-hydroxypyruvate + Nicotinamide adenine dinucleotide - reduced <-> D-glycerate + Nicotinamide adenine dinucleotide  (cytosol)
   Genes: (g.353.peg.5308 or g.353.peg.3137) or (g.353.peg.5308 or g.353.peg.3137) or (g.353.peg.5308 or g.353.peg.3137)

8. Glycerate dehydrogenase (NADP)
   proton + 3-hydroxypyruvate + Nicotinamide adenine dinucleotide phosphate - reduced <-> D-glycerate + Nicotinamide adenine dinucleotide phosphate  (cytosol)
   Genes: (g.353.peg.5308 or g.353.peg.3137) or (g.353.peg.5308 or g.353.peg.3137)

9. homoserine dehydrogenase (NADH)
   L-homoserine + Nicotinamide adenine dinucleotide <-> L-Aspartate 4-semialdehyde + proton + Nicotinamide adenine dinucleotide - reduced  (cytosol)
   Genes: 205922.3.peg.1084

10. homoserine dehydrogenase (NADPH), EC 1.1.1.3
   L-homoserine + Nicotinamide adenine dinucleotide phosphate <-> L-Aspartate 4-semialdehyde + proton + Nicotinamide adenine dinucleotide phosphate - reduced  (cytosol)
   Genes: 205922.3.peg.1084

11. homoserine kinase, EC 2.7.1.39
   ATP + L-homoserine -> ADP + proton + O-phosphonato-L-homoserine(2-)  (cytosol)
   Genes: 205922.3.peg.1859 or 205922.3.peg.45

12. Threonine Synthase, EC 4.2.3.1
   Water + O-phosphonato-L-homoserine(2-) -> hydrogenphosphate + L-threonine  (cytosol)
   Genes: 205922.3.peg.1085 or 205922.3.peg.1323

13. Threonine Aldolase
   L-threonine <-> acetaldehyde + Glycine  (cytosol)
   Genes: 205922.3.peg.4552 or 205922.3.peg.4811

14. glycine-cleavage complex, EC 1.4.4.2
   Glycine + proton + Lipoylprotein -> S-Aminomethyldihydrolipoylprotein + carbon dioxide  (cytosol)
   Genes: g.353.peg.4595 or g.353.peg.4738

15. glycine cleavage complex, EC 2.1.2.10
   S-Aminomethyldihydrolipoylprotein + 5,6,7,8-Tetrahydrofolate -> Dihydrolipolprotein + 5,10-Methylenetetrahydrofolate + Ammonium  (cytosol)
   Genes: ((g.353.peg.4906 or g.353.peg.4104) and (g.353.peg.4297 or g.353.peg.4074)) or g.353.peg.726

16. glycine-cleavage complex, EC 1.8.1.4
   Dihydrolipolprotein + Nicotinamide adenine dinucleotide -> proton + Lipoylprotein + Nicotinamide adenine dinucleotide - reduced  (cytosol)
   Genes: g.353.peg.4563 or ((g.353.peg.4595 or g.353.peg.4738) and (g.353.peg.4906 or g.353.peg.4104)) or unknown genes and (g.353.peg.4104 or g.353.peg.4906))

17. Glycine Hydroxymethyltransferase, Reversible, EC 2.1.2.1
   L-serine + 5,6,7,8-Tetrahydrofolate <-> Glycine + Water + 5,10-Methylenetetrahydrofolate  (cytosol)
   Genes: 205922.3.peg.1322 or 205922.3.peg.4550 or 205922.3.peg.4963

18. L-Threonine Deaminase, EC 4.3.1.19
   L-threonine -> 2-Oxobutanoate + Ammonium  (cytosol)
   Genes: 205922.3.peg.3066 or 205922.3.peg.5254

19. 3-Phospho-D-glycerateNAD+ 2-oxidoreductase
   3-Phospho-D-glycerate + Nicotinamide adenine dinucleotide <-> 3-phosphonatooxypyruvate(3-) + proton + Nicotinamide adenine dinucleotide - reduced  (cytosol)
   Genes: 205922.3.peg.2476 or 205922.3.peg.2843 or 205922.3.peg.3093 or 205922.3.peg.3329 or 205922.3.peg.3783 or 205922.3.peg.4507 or 205922.3.peg.5259 or 205922.3.peg.750

20. Phosphoserine Transaminase, EC 2.6.1.52
   3-phosphonatooxypyruvate(3-) + L-glutamate(1-) -> 2-Oxoglutarate + O-Phospho-L-serine  (cytosol)
   Genes: 205922.3.peg.3163

21. Phosphoserine Phosphatase (L-Serine), EC 3.1.3.3
   Water + O-Phospho-L-serine -> hydrogenphosphate + L-serine  (cytosol)
   Genes: 205922.3.peg.1759 or 205922.3.peg.1859 or 205922.3.peg.2170 or 205922.3.peg.3745 or 205922.3.peg.5168 or 205922.3.peg.5252

22. L-Serine hydro-lyase (adding homocysteine)
   Hydrogen sulfide + L-serine -> L-cysteine + Water  (cytosol)
   Genes: g.353.peg.1177

23. phosphoserine phosphatase (d_Serine), EC 3.1.3.3
   Water + D-O-Phosphoserine -> hydrogenphosphate + D-serine  (cytosol)
   Genes: g.353.peg.3881

24. sarcosine oxidase, EC 1.5.3.1
   Water + O2 + Sarcosine -> formaldehyde + Glycine + Hydrogen peroxide  (cytosol)
   Genes: g.353.peg.3512 and g.353.peg.3744